model_Lplantarum_sampler (BioSystemsUM/merlinv4_paper): Glycine, serine and threonine metabolism
Organism: Lactiplantibacillus plantarum WCFS1
17 reactions and 21 genes.

1. L-Homoserine + NADP+ <=> L-Aspartate 4-semialdehyde + NADPH + H+, EC 1.1.1.3
   NADP+ + L-Homoserine <=> H+ + L-Aspartate 4-semialdehyde + NADPH  (inside)
   Genes: lp_2535 or lp_0571
   KEGG R01775

2. L-Homoserine + NAD+ <=> L-Aspartate 4-semialdehyde + NADH + H+, EC 1.1.1.3
   NAD+ + L-Homoserine <=> H+ + L-Aspartate 4-semialdehyde + NADH  (inside)
   Genes: lp_2535 or lp_0571
   KEGG R01773

3. L-Aspartate 4-semialdehyde + Orthophosphate + NADP+ <=> 4-Phospho-L-aspartate + NADPH + H+, EC 1.2.1.11
   NADP+ + L-Aspartate 4-semialdehyde + Orthophosphate <=> H+ + 4-Phospho-L-aspartate + NADPH  (inside)
   Genes: lp_2570 or lp_1346
   KEGG R02291

4. ATP + L-Aspartate <=> ADP + 4-Phospho-L-aspartate, EC 2.7.2.4
   L-Aspartate + ATP <=> ADP + 4-Phospho-L-aspartate  (inside)
   Genes: lp_0979 or lp_2308
   KEGG R00480

5. 2-Phospho-D-glycerate <=> 3-Phospho-D-glycerate, EC 5.4.2.12, 5.4.2.11
   2-Phospho-D-glycerate <=> 3-Phospho-D-glycerate  (inside)
   Genes: lp_3170 or lp_0597
   KEGG R01518

6. ATP + D-Glycerate <=> ADP + 3-Phospho-D-glycerate, EC 2.7.1.31
   D-Glycerate + ATP <=> ADP + 3-Phospho-D-glycerate  (inside)
   Genes: lp_3266
   KEGG R01514

7. 3-Phospho-D-glycerate + NAD+ <=> 3-Phosphonooxypyruvate + NADH + H+, EC 1.1.1.95
   NAD+ + 3-Phospho-D-glycerate <=> 3-Phosphonooxypyruvate + H+ + NADH  (inside)
   Genes: lp_0203
   KEGG R01513

8. O-Phospho-L-serine + 2-Oxoglutarate <=> 3-Phosphonooxypyruvate + L-Glutamate, EC 2.6.1.52
   O-Phospho-L-serine + 2-Oxoglutarate <=> 3-Phosphonooxypyruvate + L-Glutamate  (inside)
   Genes: lp_0204
   KEGG R04173

9. Choline + NAD+ <=> Betaine aldehyde + NADH + H+, EC 1.1.1.1
   Choline + NAD+ <=> H+ + Betaine aldehyde + NADH  (inside)
   Genes: lp_3662 or lp_0329
   KEGG R08557

10. Choline + NADP+ <=> Betaine aldehyde + NADPH + H+, EC 1.1.1.1
   Choline + NADP+ <=> H+ + Betaine aldehyde + NADPH  (inside)
   Genes: lp_0329 or lp_3662
   KEGG R08558

11. Aminoacetone + CO2 <=> L-2-Amino-3-oxobutanoic acid, EC 1.1.1.381
   Aminoacetone + CO2 <=> L-2-Amino-3-oxobutanoic acid  (inside)
   KEGG R03758

12. ATP + L-Homoserine <=> ADP + O-Phospho-L-homoserine, EC 2.7.1.39
   ATP + L-Homoserine <=> ADP + O-Phospho-L-homoserine  (inside)
   Genes: lp_0572
   KEGG R01771

13. Dihydrolipoylprotein + NAD+ <=> Lipoylprotein + NADH + H+, EC 1.8.1.4
   Dihydrolipoylprotein + NAD+ <=> H+ + NADH + Lipoylprotein  (inside)
   Genes: lp_2151
   KEGG R03815

14. 5,10-Methylenetetrahydrofolate + Glycine + H2O <=> Tetrahydrofolate + L-Serine, EC 2.1.2.1
   Glycine + H2O + 5,10-Methylenetetrahydrofolate <=> L-Serine + Tetrahydrofolate  (inside)
   Genes: lp_2375
   KEGG R00945

15. L-Serine + Indoleglycerol phosphate <=> L-Tryptophan + D-Glyceraldehyde 3-phosphate + H2O, EC 4.2.1.20
   Indoleglycerol phosphate + L-Serine <=> H2O + L-Tryptophan + D-Glyceraldehyde 3-phosphate  (inside)
   Genes: lp_1657 or (lp_1658 and lp_1657)
   KEGG R02722

16. L-Serine <=> Pyruvate + Ammonia, EC 4.3.1.19, 4.3.1.17
   L-Serine <=> Ammonia + Pyruvate  (inside)
   Genes: lp_0506 or lp_0505
   KEGG R00220

17. D-Serine <=> Pyruvate + Ammonia, EC 4.3.1.18
   D-Serine <=> Ammonia + Pyruvate  (inside)
   Genes: lp_2776
   KEGG R00221